Lactobacillus plantarum strain RI-123 (Tjmoutinho/Lactobacillus): genome-scale metabolic model of Lactiplantibacillus plantarum
File 1590.368.xml in the GitHub repository Tjmoutinho/Lactobacillus.

The model has 1117 reactions, 1163 metabolites and 669 genes. Metabolites by compartment: cytosol 1062, extracellular 101.
The model file names no subsystems; reactions are grouped by the subsystem or pathway that their identifiers have in BiGG, VMH, KEGG or MetaCyc, so a group may be only a fragment of its pathway.

Subsystems (reactions, genes):
- Reactions with no subsystem: 280, 246
- Transport: 109, 117
- Exchange and demand reactions: 102, 0
- Purine metabolism: 46, 40
- Pyrimidine metabolism: 43, 40
- Glycolysis / Gluconeogenesis: 21, 40
- Arginine and proline metabolism: 21, 18
- Glycine, serine and threonine metabolism: 21, 30
- Cysteine and methionine metabolism: 18, 19
- Fatty acid biosynthesis: 18, 5
- Porphyrin and chlorophyll metabolism: 17, 4
- Galactose metabolism: 16, 20
- Amino sugar and nucleotide sugar metabolism: 16, 19
- Phenylalanine, tyrosine and tryptophan biosynthesis: 16, 15
- Histidine metabolism: 15, 15
- Pentose phosphate pathway: 15, 20
- Alanine, aspartate and glutamate metabolism: 14, 19
- Pentose and glucuronate interconversions: 13, 18
- Pantothenate and CoA biosynthesis: 11, 7
- One carbon pool by folate: 11, 7
- Folate biosynthesis: 10, 8
- Glycerophospholipid metabolism: 10, 11
- Terpenoid backbone biosynthesis: 9, 13
- Pyruvate metabolism: 9, 20
- Fructose and mannose metabolism: 9, 11
- Starch and sucrose metabolism: 8, 13
- Propanoate metabolism: 8, 14
- Riboflavin metabolism: 8, 6
- Thiamine metabolism: 8, 7
- Nicotinate and nicotinamide metabolism: 8, 9
- Peptidoglycan biosynthesis: 7, 5
- Lysine biosynthesis: 7, 4
- Vitamin B6 metabolism: 7, 4
- Glyoxylate and dicarboxylate metabolism: 7, 7
- Naphthalene degradation: 7, 6
- Ubiquinone and other terpenoid-quinone biosynthesis: 7, 8
- Primary bile acid biosynthesis: 6, 5
- Anthocyanin biosynthesis: 6, 1
- Glutathione metabolism: 5, 5
- Sphingolipid metabolism: 4, 3
- beta-Alanine metabolism: 4, 4
- Streptomycin biosynthesis: 4, 5
- Atrazine degradation: 4, 3
- Geraniol degradation: 4, 2
- Steroid biosynthesis: 4, 1
- Retinol metabolism: 4, 6
- Carbon fixation in photosynthetic organisms: 4, 6
- Glycerolipid metabolism: 4, 9
- Methane metabolism: 3, 6
- Phenylalanine metabolism: 3, 4
- Phosphonate and phosphinate metabolism: 3, 3
- Taurine and hypotaurine metabolism: 3, 6
- Lysine degradation: 3, 2
- Aminobenzoate degradation: 3, 2
- Valine, leucine and isoleucine degradation: 3, 1
- Butanoate metabolism: 3, 2
- superpathway of chorismate metabolism: 3, 2
- Drug metabolism - cytochrome P450: 3, 5
- Tryptophan metabolism: 3, 2
- D-Glutamine and D-glutamate metabolism: 3, 3
- Limonene and pinene degradation: 2, 1
- Ascorbate and aldarate metabolism: 2, 2
- Inositol phosphate metabolism: 2, 1
- Arachidonic acid metabolism: 2, 1
- Ether lipid metabolism: 2, 1
- Polycyclic aromatic hydrocarbon degradation: 2, 1
- Chloroalkane and chloroalkene degradation: 2, 5
- Fatty Acid Degradation: 2, 5
- D-Alanine metabolism: 2, 2
- Carotenoid biosynthesis: 2, 2
- Glycosphingolipid biosynthesis - ganglio series: 2, 2
- Benzoate degradation: 2, 2
- Zeatin biosynthesis: 2, 1
- Drug metabolism - other enzymes: 2, 2
- Tyrosine metabolism: 2, 10
- Biosynthesis of siderophore group nonribosomal peptides: 1, 1
- S-adenosyl-L-methionine cycle I: 1, 2
- superpathway of purines degradation in plants: 1, 1
- homospermidine biosynthesis: 1, 1
- (aminomethyl)phosphonate degradation: 1, 1
- Tropane, piperidine and pyridine alkaloid biosynthesis: 1, 1
- 2-deoxy-D-glucose 6-phosphate degradation: 1, 1
- pyruvate fermentation to opines: 1, 1
- L-proline biosynthesis II (from arginine): 1, 4
- poly(ribitol phosphate) wall teichoic acid biosynthesis I (B. subtilis): 1, 1
- fructan biosynthesis: 1, 2
- glycerol degradation I: 1, 6
- citrate lyase activation: 1, 1
- Clavulanic acid biosynthesis: 1, 2
- Synthesis and degradation of ketone bodies: 1, 1
- Lipoic acid metabolism: 1, 2
- succinoglycan biosynthesis: 1, 2
- Flavone and flavonol biosynthesis: 1, 3
- rubber biosynthesis: 1, 1
- Nitrogen metabolism: 1, 1
- sophoraflavanone G biosynthesis: 1, 1
- galactitol degradation: 1, 1
- glycerol degradation V: 1, 4
- heterolactic fermentation: 1, 2
- ATP biosynthesis: 1, 4
- Citrate cycle (TCA cycle): 1, 1
- Lipopolysaccharide biosynthesis: 1, 1
- superpathway of methylglyoxal degradation: 1, 2
- aerobic respiration I (cytochrome c): 1, 1
- dibenzothiophene desulfurization: 1, 3
- lactose degradation II: 1, 1
- Cyanoamino acid metabolism: 1, 1
- ophiobolin F biosynthesis: 1, 3
- Metabolism of xenobiotics by cytochrome P450: 1, 5
- L-methionine salvage from L-homocysteine: 1, 1
- L-lysine biosynthesis V: 1, 1
- Sesquiterpenoid and triterpenoid biosynthesis: 1, 1
- Styrene degradation: 1, 1
- C5-Branched dibasic acid metabolism: 1, 1
- sedoheptulose bisphosphate bypass: 1, 3
- pentose phosphate pathway (oxidative branch) I: 1, 1
- superpathway of pentose and pentitol degradation: 1, 1
- L-isoleucine degradation I: 1, 0
- superpathway of ergosterol biosynthesis I: 1, 0
- enterobacterial common antigen biosynthesis: 1, 0
- L-leucine degradation I: 1, 0

Biomass reaction GramPositiveBiomass auto biomass: 41.2914 ATP + 0.00793966 NAD + 0.00793966 NADP + 0.00793966 CoA + 0.00793966 FAD + 0.00793966 Pyridoxal phosphate + 0.00793966 S-Adenosyl-L-methionine + 0.261005 L-Glutamate + 0.00793966 Heme + 0.00793966 Mn2+ + 0.409331 Glycine + 0.00793966 Zn2+ + 0.267561 L-Alanine + 0.0424026 GTP + 0.323695 L-Lysine + 0.148326 L-Aspartate + 0.00793966 GSH + 0.00793966 Sulfate + 0.193398 L-Arginine + 0.0261242 CTP + 0.261005 L-Glutamine + 0.216753 L-Serine + 0.00793966 TPP + 0.00793966 Cu2+ + 0.113498 L-Methionine + 0.0282247 UTP + 0.00793966 Ca2+ + 0.0544956 L-Tryptophan + 0.176189 L-Phenylalanine + 41.257 H+ + 0.11104 L-Tyrosine + 0.056954 L-Cysteine + 0.00793966 Tetrahydrofolate + 0.00793966 Cl- + 0.34746 L-Leucine + 0.014964 dATP + 0.00793966 Putrescine + 0.0819482 L-Histidine + 0.161028 L-Proline + 0.148326 L-Asparagine + 0.00793966 Co2+ + 0.307716 L-Valine + 0.186842 L-Threonine + 0.00793966 Calomide + 0.00793966 10-Formyltetrahydrofolate + 0.00793966 K+ + 0.00793966 Riboflavin + 0.011911 dGTP + 0.00793966 Mg + 0.00793966 Spermidine + 0.270429 L-Isoleucine + 0.00793966 5-Methyltetrahydrofolate + 0.011911 dCTP + 0.014964 TTP + 0.00793966 Siroheme + 0.00180606 Bactoprenyl diphosphate + 0.00793966 Fe2+ + 0.00793966 fe3 + 0.00180606 tcam + 0.00793966 ACP + 0.00793966 2-Demethylmenaquinone 8 + 0.00793966 Menaquinone 8 + 0.00858713 phosphatidylethanolamine dioctadecanoyl + 0.00858713 Phosphatidylglycerol dioctadecanoyl + 0.00793966 Ubiquinone-8 + 0.00180606 Peptidoglycan polymer (n subunits) + 0.00180606 glycerol teichoic acid (n=45), linked, unsubstituted + 0.00180606 glycerol teichoic acid (n=45), linked, D-ala substituted + 0.00180606 glycerol teichoic acid (n=45), linked, glucose substituted + 0.00858713 Diisoheptadecanoylphosphatidylethanolamine + 0.00858713 Dianteisoheptadecanoylphosphatidylethanolamine + 0.00858713 Diisoheptadecanoylphosphatidylglycerol + 0.00858713 Dianteisoheptadecanoylphosphatidylglycerol + 0.00180606 Stearoyllipoteichoic acid (n=24), linked, unsubstituted + 0.00180606 Isoheptadecanoyllipoteichoic acid (n=24), linked, unsubstituted + 0.00180606 Anteisoheptadecanoyllipoteichoic acid (n=24), linked, unsubstituted + 0.00180606 Stearoyllipoteichoic acid (n=24), linked, glucose substituted + 0.00180606 Isoheptadecanoyllipoteichoic acid (n=24), linked, glucose substituted + 0.00180606 Anteisoheptadecanoyllipoteichoic acid (n=24), linked, glucose substituted + 0.00180606 Stearoyllipoteichoic acid (n=24), linked, N-acetyl-D-glucosamine + 0.00180606 Isoheptadecanoyllipoteichoic acid (n=24), linked, N-acetyl-D-glucosamine + 0.00180606 Anteisoheptadecanoyllipoteichoic acid (n=24), linked, N-acetyl-D-glucosamine + 0.00180606 Stearoyllipoteichoic acid (n=24), linked, D-alanine substituted + 0.00180606 Isoheptadecanoyllipoteichoic acid (n=24), linked, D-alanine substituted + 0.00180606 Anteisoheptadecanoyllipoteichoic acid (n=24), linked, D-alanine substituted + 0.00858713 Stearoylcardiolipin (B. subtilis) + 0.00858713 Isoheptadecanoylcardiolipin (B. subtilis) + 0.00858713 Anteisoheptadecanoylcardiolipin (B. subtilis) + Protein biosynthesis + DNA replication + RNA transcription => 45.354 H2O + 41.257 ADP + 41.2491 Phosphate + 0.184896 PPi + 0.00793966 Dimethylbenzimidazole + 0.00793966 Cobinamide + Biomass + 0.00793966 apo-ACP + 0.00722423 Peptidoglycan polymer (n-1 subunits)